AGORA 1.03 Erysipelotrichaceae bacterium sp. 3_1_53: Methionine and cysteine metabolism
Organism: Erysipelotrichaceae bacterium sp. 3_1_53
13 reactions and 17 genes.

reaction | equation | compartment | EC | gene rule | PMID
AHC: Adenosylhomocysteinase | S-Adenosyl-L-homocysteine + H2O <-> Adenosine + L-homocysteine | cytosol | - | 658659.3.peg.400 | -
AHSERL3: O-Acetyl-L-homoserine acetate-lyase | O-Acetyl-L-homoserine + Reduced thioredoxin + thiosulfate(2-) <-> acetate + H+ + L-homocysteine + Sulfite + Oxidized thioredoxin | cytosol | - | 658659.3.peg.2164 or 658659.3.peg.2258 | -
CYSS3r: cysteine synthase (Thiosulfate) | O-Acetyl-L-serine + Reduced thioredoxin + thiosulfate(2-) <-> acetate + L-cysteine + H+ + Sulfite + Oxidized thioredoxin | cytosol | - | 658659.3.peg.2318 or 658659.3.peg.3010 | -
METS: Methionine Synthase | 5-Methyltetrahydrofolate + L-homocysteine -> H+ + L-methionine + 5,6,7,8-Tetrahydrofolate | cytosol | 2.1.1.13 | 658659.3.peg.3084 and 658659.3.peg.3085 | -
METAT: Methionine Adenosyltransferase | ATP + H2O + L-methionine -> S-Adenosyl-L-methionine + phosphate + Diphosphate | cytosol | 2.5.1.6 | 658659.3.peg.4266 or 658659.3.peg.816 | -
AHCYSNS_r: S-adenosylhomocysteine nucleosidase reversible | S-Adenosyl-L-homocysteine + H2O <-> Adenine + S-Ribosyl-L-homocysteine | cytosol | 3.2.2.9 | 658659.3.peg.1456 or 658659.3.peg.3012 | -
RHCCE: S-ribosylhomocysteine cleavage enzyme | S-Ribosyl-L-homocysteine -> 4,5-dihydroxy-2,3-pentanedione + L-homocysteine | cytosol | 4.4.1.21 | 658659.3.peg.3637 | -
AHSERL2: O-acetylhomoserine (thiol)-lyase | O-Acetyl-L-homoserine + Hydrogen sulfide -> acetate + H+ + L-homocysteine | cytosol | 2.5.1.49 | 658659.3.peg.2164 or 658659.3.peg.2258 | -
HSST: homoserine O-succinyltransferase | L-homoserine + Succinyl-CoA -> CoA + O-Succinyl-L-homoserine | cytosol | 2.3.1.46 | 658659.3.peg.2163 | -
SHSL2: O-succinylhomoserine lyase (H2S), irreversible | Hydrogen sulfide + O-Succinyl-L-homoserine -> H+ + L-homocysteine + Succinate | cytosol | 2.5.1.-, 2.5.1.48 | 658659.3.peg.2164 or 658659.3.peg.2258 | -
SERATi: Serine acetyltransferase (EC 2.3.1.30) | Acetyl-CoA + L-serine -> O-Acetyl-L-serine + CoA | cytosol | - | 658659.3.peg.2317 or 658659.3.peg.300 or 658659.3.peg.4159 | -
CYSS: cysteine synthase | O-Acetyl-L-serine + Hydrogen sulfide -> acetate + L-cysteine + H+ | cytosol | 2.5.1.47, 2.5.1.65 | 658659.3.peg.2318 or 658659.3.peg.3010 | -
r0060: L-Serine Ammonia-Lyase Ec:4.3.1.17 | L-serine -> Ammonium + pyruvate | cytosol | - | 658659.3.peg.1007 | -

Genes: 658659.3.peg.400, 658659.3.peg.1456, 658659.3.peg.3012, 658659.3.peg.2164, 658659.3.peg.2258, 658659.3.peg.2318, 658659.3.peg.3010, 658659.3.peg.2163, 658659.3.peg.4266, 658659.3.peg.816, 658659.3.peg.3084, 658659.3.peg.3085, 658659.3.peg.3637, 658659.3.peg.2317, 658659.3.peg.300, 658659.3.peg.4159, 658659.3.peg.1007